One subsystem of GCA_042849935.1 (dienerlab/2026_strain_course), a genome-scale metabolic model of an organism or community that the file does not name: 7 reactions and 7 genes.

1. pyruvate:NAD+ 2-oxidoreductase (CoA-acetylating), EC 1.8.1.4
   Pyruvate + NAD + CoA => CO2 + NADH + Acetyl-CoA  (cytosol)
   Genes: BAABZL010000001_1_1021 or BAABZL010000001_1_111 or BAABZL010000001_1_2643 or BAABZL010000001_1_4639 or BAABZL010000001_1_5592

2. glycine synthase, EC 1.4.4.2
   NAD + Glycine + Tetrahydrofolate => CO2 + NADH + NH3 + 5-10-Methylenetetrahydrofolate  (cytosol)
   Genes: BAABZL010000001_1_5595

3. Dihydrolipoamide:NAD+ oxidoreductase, EC 1.8.1.4
   NAD + Dihydrolipoamide <=> H+ + NADH + Lipoamide  (cytosol)
   Genes: BAABZL010000001_1_111 or BAABZL010000001_1_2610 or BAABZL010000001_1_2643 or BAABZL010000001_1_4639 or BAABZL010000001_1_5592

4. 2-oxoadipate dehydrogenase complex, EC 1.8.1.4
   H+ + NAD + CoA + 2-Oxoadipate => CO2 + NADH + Glutaryl-CoA  (cytosol)
   Genes: BAABZL010000001_1_111 or BAABZL010000001_1_2610 or BAABZL010000001_1_2643 or BAABZL010000001_1_4639 or BAABZL010000001_1_5592

5. dihydrolipoylprotein:NAD+ oxidoreductase, EC 1.8.1.4
   NAD + Dihydrolipolprotein <=> H+ + NADH + Lipoylprotein  (cytosol)
   Genes: BAABZL010000001_1_111 or BAABZL010000001_1_2610 or BAABZL010000001_1_2643 or BAABZL010000001_1_4639 or BAABZL010000001_1_5592

6. 2-Oxoglutarate dehydrogenase complex, EC 1.8.1.4
   NAD + 2-Oxoglutarate + CoA => CO2 + NADH + Succinyl-CoA  (cytosol)
   Genes: BAABZL010000001_1_111 or BAABZL010000001_1_2610 or BAABZL010000001_1_2643 or BAABZL010000001_1_4639 or BAABZL010000001_1_5592

7. enzyme N6-(dihydrolipoyl)lysine:NAD+ oxidoreductase, EC 1.8.1.4
   NAD + Dihydrolipoamide-E <=> H+ + NADH + Enzyme N6-(lipoyl)lysine  (cytosol)
   Genes: BAABZL010000001_1_111 or BAABZL010000001_1_2610 or BAABZL010000001_1_2643 or BAABZL010000001_1_4639 or BAABZL010000001_1_5592

Subsystem: 2-oxoisovalerate decarboxylation to isobutanoyl-CoA